One subsystem of 1496.5105.PATRIC.KEGGprot.bhi (csbl/cdifficile_diet_interactions), a genome-scale metabolic model of an organism or community that the file does not name: 10 reactions and 11 genes.
The model file names no subsystems; reactions are grouped by the subsystem or pathway that their identifiers have in BiGG, VMH, KEGG or MetaCyc, so a group may be only a fragment of its pathway.
Identifiers like cdf:CD630_22060 are KEGG genes, often of other species, which seem to stand in for this genome's matching genes.

1. 5-Hydroxyindoleacetaldehyde:NAD+ oxidoreductase, EC 1.2.1.3
   5-Hydroxyindoleacetaldehyde + H2O + NAD <=> 5-Hydroxyindoleacetate + NADH + 2 H+  (cytosol)
   Genes: cdf:CD630_22060

2. Indole-3-acetaldehyde:NAD+ oxidoreductase, EC 1.2.1.3
   Indoleacetaldehyde + H2O + NAD <=> Indoleacetate + NADH + 2 H+  (cytosol)
   Genes: cdf:CD630_22060

3. 3-Indoleacetonitrile aminohydrolase, EC 3.5.5.1
   3-Indoleacetonitrile + 2 H2O <=> NH3 + Indoleacetate  (cytosol)
   Genes: cdf:CD630_28420 or lrs:PX52LOC_04805

4. 2-Aminomuconate Aminohydrolase, EC 3.5.99.5
   o-Aminomuconate + H2O => 4-Oxalocrotonate + NH3  (cytosol)
   Genes: sufl:FIL70_14010 or mau:Micau_4936

5. Acetyl-CoA:aralkylamine N-acetyltransferase, EC 2.3.1.87
   Serotonin + Acetyl-CoA => N-Acetylserotonin + CoA + H+  (cytosol)
   Genes: pprf:DPRO_3122

6. Indole Acetamide Hydrolase, EC 3.5.1.4
   Indole-3-acetamide + H2O => NH3 + Indoleacetate  (cytosol)
   Genes: vei:Veis_0353 or fbt:D770_25305 or lagg:B0E33_10030

7. Arylformamidase, EC 3.5.1.9
   N-Formylkynurenine + H2O <=> L-Kynurenine + Formate + H+  (cytosol)
   Genes: pdc:CDIF630_02175

8. Aryl-formylamine amidohydrolase, EC 3.5.1.9
   5-Hydroxy-N-formylkynurenine + H2O <=> 5-Hydroxykynurenine + Formate + H+  (cytosol)
   Genes: pdc:CDIF630_02175

9. N-Formylanthranilate amidohydrolase, EC 3.5.1.9
   Formylanthranilate + H2O <=> Formate + H+ + Anthranilate  (cytosol)
   Genes: pdc:CDIF630_02175

10. Hydorogen-peroxide:hydrogen-peroxide oxidoreductase, EC 1.11.1.21, 1.11.1.6
   2 3-Hydroxyanthranilate + 4 O2 => 2 O2- + Cinnavalininate + 2 H2O2 + 2 H+  (cytosol)
   Genes: rsa:RSal33209_0845

Genes: cdf:CD630_22060, sufl:FIL70_14010, mau:Micau_4936, pprf:DPRO_3122, cdf:CD630_28420, lrs:PX52LOC_04805, vei:Veis_0353, fbt:D770_25305, lagg:B0E33_10030, pdc:CDIF630_02175, rsa:RSal33209_0845

Subsystem: Tryptophan metabolism